modelColonErrors (franciscozorrilla/Chalmers-iGEM2018): Transport, peroxisomal
Organism: an organism or community that the file does not name
62 reactions.

- phytanic acid [cytosol] => phytanic acid [peroxisome]. HMR 3478, no gene assigned.
- 4(R),8-dimethyl-nonanoyl-CoA [cytosol] <=> 4(R),8-dimethyl-nonanoyl-CoA [peroxisome]. HMR_3517, no gene assigned.
- 3alpha,7alpha,12alpha-trihydroxy-5beta-cholestanate [cytosol] <=> 3alpha,7alpha,12alpha-trihydroxy-5beta-cholestanate [peroxisome]. HMR 1623, no gene assigned.
- choloyl-CoA [cytosol] <=> choloyl-CoA [peroxisome]. HMR_1656, no gene assigned.
- 3alpha,7alpha-dihydroxy-5beta-cholestanate [cytosol] + ATP [cytosol] + H2O [cytosol] <=> 3alpha,7alpha-dihydroxy-5beta-cholestanate [peroxisome] + ADP [cytosol] + Pi [cytosol]. HMR_1696, no gene assigned.
- chenodeoxycholoyl-CoA [cytosol] <=> chenodeoxycholoyl-CoA [peroxisome]. HMR_1717, no gene assigned.
- 25(R)TetraHCA-CoA [cytosol] => 25(R)TetraHCA-CoA [peroxisome]. HMR 1758, no gene assigned.
- 3,7,24THCA-CoA [cytosol] => 3,7,24THCA-CoA [peroxisome]. HMR 1759, no gene assigned.
- GSH [cytosol] => GSH [peroxisome]. HMR_9014, no gene assigned.
- leukotriene B4 [cytosol] <=> leukotriene B4 [peroxisome]. HMR 1104, no gene assigned.
- 5-oxo-6-trans-LTB4 [cytosol] <=> 5-oxo-6-trans-LTB4 [peroxisome]. HMR_1144, no gene assigned.
- 5-oxo-(6E)-12-epi-LTB4 [cytosol] <=> 5-oxo-(6E)-12-epi-LTB4 [peroxisome]. HMR_1188, no gene assigned.
- 20-COOH-10,11-dihydro-LTB4 [cytosol] <=> 20-COOH-10,11-dihydro-LTB4 [peroxisome]. HMR 1242, no gene assigned.
- leukotriene E4 [cytosol] => leukotriene E4 [peroxisome]. HMR_1286, no gene assigned.
- (R)-mevalonate [cytosol] <=> (R)-mevalonate [peroxisome]. HMR_1443, no gene assigned.
- estrone-2,3-quinone [cytosol] <=> estrone-2,3-quinone [peroxisome]. HMR_2067, no gene assigned.
- estrone-3,4-quinone [cytosol] <=> estrone-3,4-quinone [peroxisome]. HMR_2082, no gene assigned.
- 17beta-estradiol-3,4-quinone [cytosol] <=> 17beta-estradiol-3,4-quinone [peroxisome]. HMR_2093, no gene assigned.
- 17beta-estradiol-2,3-quinone [cytosol] <=> 17beta-estradiol-2,3-quinone [peroxisome]. HMR_2104, no gene assigned.
- (6Z,9Z,12Z,15Z,18Z)-tetracosapentaenoyl-CoA [cytosol] <=> (6Z,9Z,12Z,15Z,18Z)-tetracosapentaenoyl-CoA [peroxisome]. HMR_2407, no gene assigned.
- (6Z,9Z,12Z,15Z,18Z,21Z)-tetracosahexaenoyl-CoA [cytosol] <=> (6Z,9Z,12Z,15Z,18Z,21Z)-tetracosahexaenoyl-CoA [peroxisome]. HMR_2509, no gene assigned.
- EPA [cytosol] <=> EPA [peroxisome]. HMR_2575, no gene assigned.
- ATP [cytosol] + H2O [cytosol] + propanoyl-CoA [cytosol] => ADP [cytosol] + Pi [cytosol] + propanoyl-CoA [peroxisome]. HMR_3008, no gene assigned.
- ATP [cytosol] + H2O [cytosol] + palmitoyl-CoA [cytosol] => ADP [cytosol] + palmitoyl-CoA [peroxisome] + Pi [cytosol]. HMR_3011, no gene assigned.
- ATP [cytosol] + H2O [cytosol] + linoleoyl-CoA [cytosol] => ADP [cytosol] + linoleoyl-CoA [peroxisome] + Pi [cytosol]. HMR_3013, no gene assigned.
- arachidonyl-CoA [cytosol] + ATP [cytosol] + H2O [cytosol] => ADP [cytosol] + arachidonyl-CoA [peroxisome] + Pi [cytosol]. HMR_3014, no gene assigned.
- (13Z)-eicosenoyl-CoA [cytosol] + ATP [cytosol] + H2O [cytosol] => (13Z)-eicosenoyl-CoA [peroxisome] + ADP [cytosol] + Pi [cytosol]. HMR_3017, no gene assigned.
- tricosanoyl-CoA [cytosol] <=> tricosanoyl-CoA [peroxisome]. HMR 3018, no gene assigned.
- tetracosanoyl-CoA [cytosol] <=> tetracosanoyl-CoA [peroxisome]. HMR_3019, no gene assigned.
- (15Z)-tetracosenoyl-CoA [cytosol] => (15Z)-tetracosenoyl-CoA [peroxisome]. HMR_3020, no gene assigned.
- 12,15,18,21-tetracosatetraenoyl-CoA [cytosol] <=> 12,15,18,21-tetracosatetraenoyl-CoA [peroxisome]. HMR 3021, no gene assigned.
- hexacosanoyl-CoA [cytosol] <=> hexacosanoyl-CoA [peroxisome]. HMR_3022, no gene assigned.
- hexacosenoyl-CoA [cytosol] => hexacosenoyl-CoA [peroxisome]. HMR 3023, no gene assigned.
- (9Z,12Z,15Z,18Z,21Z)-tetracosapentaenoyl-CoA [cytosol] <=> (9Z,12Z,15Z,18Z,21Z)-tetracosapentaenoyl-CoA [peroxisome]. HMR_3024, no gene assigned.
- (9Z,12Z,15Z,18Z)-tetracosatetraenoyl-CoA [cytosol] <=> (9Z,12Z,15Z,18Z)-tetracosatetraenoyl-CoA [peroxisome]. HMR_3025, no gene assigned.
- AMP [peroxisome] + ATP [cytosol] => AMP [cytosol] + ATP [peroxisome]. HMR_3473, no gene assigned.
- sarcosine [cytosol] <=> sarcosine [peroxisome]. HMR_3850, no gene assigned.
- DHAP [cytosol] <=> DHAP [peroxisome]. HMR_4393, no gene assigned.
- serine [cytosol] <=> serine [peroxisome]. HMR_4468, no gene assigned.
- hydroxypyruvate [cytosol] <=> hydroxypyruvate [peroxisome]. HMR_4469, no gene assigned.
- O2 [cytosol] <=> O2 [peroxisome]. HMR_4900, no gene assigned.
- H+ [cytosol] + pyruvate [cytosol] <=> H+ [peroxisome] + pyruvate [peroxisome]. HMR_4930, no gene assigned.
- sn-glycerol-3-phosphate [cytosol] <=> sn-glycerol-3-phosphate [peroxisome]. HMR_5414, no gene assigned.
- Na+ [cytosol] + taurine [cytosol] <=> Na+ [peroxisome] + taurine [peroxisome]. HMR_5452, no gene assigned.
- spermine [cytosol] <=> spermine [peroxisome]. HMR_6928, no gene assigned.
- acylglycerone-phosphate [cytosol] <=> acylglycerone-phosphate [peroxisome]. HMR_7590, no gene assigned.
- alkyl-glycerone-3-phosphate [cytosol] <=> alkyl-glycerone-3-phosphate [peroxisome]. HMR_7596, no gene assigned.
- D-aspartate [cytosol] <=> D-aspartate [peroxisome]. HMR_7640, no gene assigned.
- D-alanine [cytosol] => D-alanine [peroxisome]. HMR_7646, no gene assigned.
- glyoxalate [cytosol] <=> glyoxalate [peroxisome]. HMR_7707, no gene assigned.
- FADH2 [cytosol] <=> FADH2 [peroxisome]. HMR_7788, no gene assigned.
- FAD [cytosol] <=> FAD [peroxisome]. HMR_7790, no gene assigned.
- lysine [cytosol] => lysine [peroxisome]. HMR_8016, no gene assigned.
- 1-piperideine-6-carboxylate [cytosol] <=> 1-piperideine-6-carboxylate [peroxisome]. HMR_8020, no gene assigned.
- hypoxanthine [cytosol] => hypoxanthine [peroxisome]. HMR_8754, no gene assigned.
- ethanol [cytosol] <=> ethanol [peroxisome]. HMR_8756, no gene assigned.
- D-ornithine [cytosol] <=> D-ornithine [peroxisome]. HMR 9179, no gene assigned.
- D-arginine [cytosol] <=> D-arginine [peroxisome]. HMR_9181, no gene assigned.
- acetyl-CoA [cytosol] <=> acetyl-CoA [peroxisome]. HMR 3106, no gene assigned.
- H2O2 [cytosol] <=> H2O2 [peroxisome]. HMR_3947, no gene assigned.
- AKG [cytosol] + isocitrate [peroxisome] => AKG [peroxisome] + isocitrate [cytosol]. HMR_0713, no gene assigned.
- isocitrate [cytosol] <=> isocitrate [peroxisome]. HMR_6986, no gene assigned.